AGORA 1.03 Brevibacillus brevis NBRC 100599: beta-Alanine metabolism
Organism: Brevibacillus brevis NBRC 100599
4 reactions and 13 genes.

1. Aminobutyraldehyde Dehydrogenase (ABUTD), EC 1.2.1.-, 1.2.1.19, 1.2.1.3
   4-Aminobutanal + H2O + NAD+ → 4-Aminobutanoate + 2 H+ + NADH  (cytosol)
   Genes: (g.1051.peg.5056 or g.1051.peg.2317 or g.1051.peg.3538 or g.1051.peg.3927 or g.1051.peg.4944 or g.1051.peg.4097 or g.1051.peg.5066 or g.1051.peg.1909 or g.1051.peg.5671 or g.1051.peg.2096) or g.1051.peg.2494

2. 4-Aminobutyraldehyde:nad[c]+ oxidoreductase (ABUTR)
   4-Aminobutanal + H2O + NADP+ ⇌ 4-Aminobutanoate + 2 H+ + NADPH  (cytosol)
   Genes: g.1051.peg.4944 or g.1051.peg.5066 or g.1051.peg.4097 or g.1051.peg.5671 or g.1051.peg.1909 or g.1051.peg.2096 or g.1051.peg.3538 or g.1051.peg.2317 or g.1051.peg.5056 or g.1051.peg.3927

3. Aspartate 1-Decarboxylase (ASP1DC), EC 4.1.1.11, 4.1.1.15
   L-aspartate(1-) + H+ → beta-alanine + CO2  (cytosol)
   Genes: 358681.3.peg.2489 or 358681.3.peg.3069

4. Beta-Aminopropion Aldehyde:NAD+ Oxidoreductase (BAMPPALDOX)
   beta-Aminopropion aldehyde + H2O + NAD+ → beta-alanine + 2 H+ + NADH  (cytosol)
   Genes: g.1051.peg.2317 or g.1051.peg.5056 or g.1051.peg.3538 or g.1051.peg.3927 or g.1051.peg.4944 or g.1051.peg.5066 or g.1051.peg.4097 or g.1051.peg.1909 or g.1051.peg.5671 or g.1051.peg.2096